inosine-5'-phosphate biosynthesis I in an organism or community that the file does not name
Subsystem of bin_015 (David-Lee86/min-com-choc), a genome-scale metabolic model of an organism or community that the file does not name. It holds 6 reactions and 5 genes.

- 5-amino-1-(5-phospho-β-D-ribosyl)imidazole + ATP + hydrogencarbonate → 2 H+ + N5-carboxyaminoimidazole ribonucleotide + ADP + phosphate in the cytosol. 5-amino-1-(5-phospho-D-ribosyl)imidazole:carbon-dioxide ligase, encoded by bin_015_contig20_62448_63563_+.
- N5-carboxyaminoimidazole ribonucleotide → 5-amino-1-(5-phospho-D-ribosyl)imidazole-4-carboxylate in the cytosol. 5-carboxyamino-1-(5-phospho-D-ribosyl)imidazole carboxymutase, encoded by bin_015_contig20_61913_62380_+.
- ATP + 5-amino-1-(5-phospho-D-ribosyl)imidazole-4-carboxylate + L-aspartate → H+ + ADP + phosphate + 5'-phosphoribosyl-4-(N-succinocarboxamide)-5-aminoimidazole in the cytosol. 1-(5-Phosphoribosyl)-5-amino-4-carboxyimidazole:L-aspartate ligase, encoded by bin_015_contig15_103642_104409_-.
- 5'-phosphoribosyl-4-(N-succinocarboxamide)-5-aminoimidazole → fumarate + 5-amino-1-(5-phospho-D-ribosyl)imidazole-4-carboxamide in the cytosol. 1-(5'-Phosphoribosyl)-5-amino-4-(N-succinocarboxamide)-imidazole, encoded by bin_015_contig15_104562_105911_-.
- an N10-formyltetrahydrofolate + 5-amino-1-(5-phospho-D-ribosyl)imidazole-4-carboxamide → a tetrahydrofolate + 5-formamido-1-(5-phospho-D-ribosyl)-imidazole-4-carboxamide in the cytosol. 10-Formyltetrahydrofolate:5'-phosphoribosyl-5-amino-4-, encoded by bin_015_contig24_59679_60545_-.
- 5-formamido-1-(5-phospho-D-ribosyl)-imidazole-4-carboxamide → IMP + H2O in the cytosol. IMP 1,2-hydrolase (decyclizing), encoded by bin_015_contig24_59679_60545_-.